Organism: Prevotella nigrescens ATCC 33563
Category: Metabolite Pathway / Metabolic
Propagated by homology from SMP0000847

Summary:
Glycolic acid is introduced into the cytoplasm through either a glycolate / lactate:H+ symporter or a acetate / glycolate transporter. Once inside, glycolic acid reacts with an oxidized electron-transfer flavoprotein through a glycolate oxidase resulting in a reduced acceptor and glyoxylic acid. Glyoxylic acid can also be obtained from the introduction of glyoxylic acid. It can also be obtained from the metabolism of (S)-allantoin. S-allantoin is introduced into the cytoplasm through a purine and pyrimidine transporter(allantoin specific). Once inside, the compound reacts with water through a allantoinase resulting in hydrogen ion and allantoic acid. Allantoic acid then reacts with water and hydrogen ion through a allantoate amidohydrolase resulting in a carbon dioxide, ammonium and S-ureidoglycine. The latter compound reacts with water through a S-ureidoglycine aminohydrolase resulting in ammonium and S-ureidoglycolic acid which in turn reacts with a Ureidoglycolate lyase resulting in urea and glyoxylic acid. Glyoxylic acid can either be metabolized into L-malic acid by a reaction with acetyl-CoA and Water through a malate synthase G which also releases hydrogen ion and Coenzyme A. L-malic acid is then incorporated into the TCA cycle. Glyoxylic acid can also be metabolized by glyoxylate carboligase, releasing a carbon dioxide and tartronate semialdehyde. The latter compound is then reduced by an NADH driven tartronate semialdehyde reductase 2 resulting in glyceric acid. Glyceric acid is phosphorylated by a glycerate kinase 2 resulting in a 3-phosphoglyceric acid. This compound is then integrated into various other pathways: cysteine biosynthesis, serine biosynthesis and glycolysis and pyruvate dehydrogenase.

Pathway: Glycolate and Glyoxylate Degradation (SMP0405832)